One subsystem of Path2Models BMID000000142450, a genome-scale metabolic model of Lactococcus garvieae (strain Lg2): 2 reactions and 1 gene.
The model assigns no subsystems; reactions are grouped by the KEGG pathway of their KEGG reaction, so a group may be only a fragment of its pathway. Arrows are two-way because the pipeline did not curate directions.

- H(+) + UDP + beta-D-GalNAc-(1->4)-[alpha-Neu5Ac-(2->3)]-beta-D-Gal-(1->4)-beta-D-Glc-(1<->1')-Cer <=> UDP-N-acetyl-alpha-D-galactosamine + alpha-N-acetylneuraminyl-(2->3)-alpha-D-galactosyl-(1->4)-beta-D-glucosyl-(1<->1)-ceramide in the intracellular. (N-Acetylneuraminyl)-galactosylglucosylceramide N-acetylgalactosaminyltransferase (EC 2.4.1.165, 2.4.1.92), encoded by LCGL_1520.
- H2O + beta-D-GalNAc-(1->4)-[alpha-Neu5Ac-(2->3)]-beta-D-Gal-(1->4)-beta-D-Glc-(1<->1')-Cer <=> N-acetyl-D-galactosamine + alpha-N-acetylneuraminyl-(2->3)-alpha-D-galactosyl-(1->4)-beta-D-glucosyl-(1<->1)-ceramide in the intracellular. N-Acetyl-D-galactosaminyl-(N-acetylneuraminyl)-D-galactosyl-D- glucosylceramide N-acetylhexosaminohydrolase (EC 3.2.1.52), encoded by LCGL_1520.

Subsystem: Glycosphingolipid biosynthesis - ganglio series